One subsystem of BiGGr 562_46747, a genome-scale metabolic model of Escherichia coli (genome 562.46747): 39 reactions and 21 genes.
The model file names no subsystems; reactions are grouped by the subsystem or pathway that their identifiers have in BiGG, VMH, KEGG or MetaCyc, so a group may be only a fragment of its pathway.

reaction | equation | compartment | EC | gene rule | PMID
Guanine transport via diffusion (extracellular to periplasm) | guanine [extracellular space] ⇌ guanine [periplasm] | several | - | ELIBEJHI_04302 | -
inosine transport via diffusion (extracellular to periplasm) | inosine [extracellular space] ⇌ inosine [periplasm] | several | - | ELIBEJHI_04302 | -
maltoseMaltotriose transport via diffusion (extracellular to periplasm) irreversible | maltose [extracellular space] → maltose [periplasm] | several | - | ELIBEJHI_05109 | -
deoxyuridine transport via diffusion (extracellular to periplasm) | 2'-deoxyuridine [extracellular space] ⇌ 2'-deoxyuridine [periplasm] | several | - | ELIBEJHI_04302 | -
aerobactin secretion (to extracellular) | aerobactinate(3-) [periplasm] + hydron [periplasm] → aerobactinate(3-) [extracellular space] + hydron [cytosol] | several | - | - | -
uridine transport via diffusion (extracellular to periplasm) | uridine [extracellular space] ⇌ uridine [periplasm] | several | - | ELIBEJHI_04302 | -
protoheme transport irreversible out via diffusion (periplasm to extracellular) | ferroheme b(2-) [periplasm] → ferroheme b(2-) [extracellular space] | several | - | - | -
Fatty acid (dodecanoate) transport via facilitated irreversible diffusion (extracellular to periplasm) | dodecanoate [extracellular space] → dodecanoate [periplasm] | several | - | ELIBEJHI_01484 | -
Tetradecanoate transport via facilitated irreversible diffusion (extracellular to periplasm) | tetradecanoate [extracellular space] → tetradecanoate [periplasm] | several | - | ELIBEJHI_01484 | -
Hexadecanoate transport via facilitated irreversible diffusion (extracellular to periplasm) | hexadecanoate [extracellular space] → hexadecanoate [periplasm] | several | - | ELIBEJHI_01484 | -
Octadecanoate transport via facilitated irreversible diffusion (extracellular to periplasm) | octadecanoate [extracellular space] → octadecanoate [periplasm] | several | - | ELIBEJHI_01484 | -
Octadecenoate (n-C18:1) transport via facilitated irreversible diffusion (extracellular to periplasm) | oleate [extracellular space] → oleate [periplasm] | several | - | ELIBEJHI_01484 | -
adenosine transport via diffusion (extracellular to periplasm) | adenosine [extracellular space] ⇌ adenosine [periplasm] | several | - | ELIBEJHI_04302 | -
deoxyadenosine transport via diffusion (extracellular to periplasm) | 2'-deoxyadenosine [extracellular space] ⇌ 2'-deoxyadenosine [periplasm] | several | - | ELIBEJHI_04302 | -
deoxycytidine transport via diffusion (extracellular to periplasm) | 2'-deoxycytidine [extracellular space] ⇌ 2'-deoxycytidine [periplasm] | several | - | ELIBEJHI_04302 | -
N-acetylneuraminate transport via diffusion (extracellular to periplasm) | N-acetyl-beta-neuraminate [extracellular space] ⇌ N-acetyl-beta-neuraminate [periplasm] | several | - | ELIBEJHI_04854 or ELIBEJHI_03741 or ELIBEJHI_01609 | -
copper transport out via proton antiport | copper(1+) [cytosol] + hydron [extracellular space] → copper(1+) [extracellular space] + hydron [cytosol] | several | - | ELIBEJHI_04156 and ELIBEJHI_04154 and ELIBEJHI_04155 and ELIBEJHI_04153 | -
Tetradecenoate transport via facilitated irreversible diffusion (extracellular to periplasm) | myristoleate [extracellular space] → myristoleate [periplasm] | several | - | ELIBEJHI_01484 | -
Hexadecenoate transport via facilitated irreversible diffusion (extracellular to periplasm) | palmitoleate [extracellular space] → palmitoleate [periplasm] | several | - | ELIBEJHI_01484 | -
myo-inositol phosphate transport via diffusion (extracellular to periplasm) | myo-inositol hexakisphosphate(12-) [extracellular space] → myo-inositol hexakisphosphate(12-) [periplasm] | several | - | - | -
Chloramphenicol transport via TolC system | chloramphenicol [periplasm] + hydron [periplasm] → chloramphenicol [extracellular space] + hydron [cytosol] | several | - | (ELIBEJHI_04250 and ELIBEJHI_00773 and ELIBEJHI_01371) or (ELIBEJHI_04250 and ELIBEJHI_00773 and ELIBEJHI_04251) | -
Minocycline transport via TolC system | hydron [periplasm] + minocycline zwitterion [periplasm] → hydron [cytosol] + minocycline zwitterion [extracellular space] | several | - | (ELIBEJHI_04250 and ELIBEJHI_00773 and ELIBEJHI_01371) or (ELIBEJHI_04250 and ELIBEJHI_00773 and ELIBEJHI_04251) | -
Doxorubicin transport via TolC system | doxorubicin [periplasm] + hydron [periplasm] → doxorubicin [extracellular space] + hydron [cytosol] | several | - | (ELIBEJHI_04250 and ELIBEJHI_00773 and ELIBEJHI_04251) or (ELIBEJHI_04250 and ELIBEJHI_00773 and ELIBEJHI_01371) | -
Tetracycline transport via TolC system | hydron [periplasm] + tetracycline zwitterion [periplasm] → hydron [cytosol] + tetracycline zwitterion [extracellular space] | several | - | (ELIBEJHI_04250 and ELIBEJHI_00773 and ELIBEJHI_01371) or (ELIBEJHI_04250 and ELIBEJHI_00773 and ELIBEJHI_04251) | -
Methane Transport(extracellular via diffusion) | methane [extracellular space] ⇌ methane [periplasm] | several | - | - | -
2,3-dihydroxypropane 1-sulfonate transport via diffusion | 3-sulfopropanediol(1-) [extracellular space] ⇌ 3-sulfopropanediol(1-) [periplasm] | several | - | ELIBEJHI_05292 | -
2-Deoxy-D-glucose transport via diffusion (extracellular) | 2-deoxy-D-glucopyranose [extracellular space] ⇌ 2-deoxy-D-glucopyranose [periplasm] | several | - | ELIBEJHI_02716 or ELIBEJHI_04491 or ELIBEJHI_01609 or ELIBEJHI_03741 | -
sulphoquinovose transport via diffusion | 6-sulfo-alpha-D-quinovose(1-) [extracellular space] ⇌ 6-sulfo-alpha-D-quinovose(1-) [periplasm] | several | - | ELIBEJHI_05292 | -
Cob(1)alamin transport via ton system (extermal) | cob(I)alamin(1-) [extracellular space] + hydron [periplasm] → cob(I)alamin(1-) [periplasm] + hydron [cytosol] | several | - | ELIBEJHI_02959 and ELIBEJHI_00805 and ELIBEJHI_00804 and ELIBEJHI_05187 | -
Cobinamide transport via ton system (extermal) | cobinamide [extracellular space] + hydron [periplasm] → cobinamide [periplasm] + hydron [cytosol] | several | - | ELIBEJHI_02959 and ELIBEJHI_00805 and ELIBEJHI_00804 and ELIBEJHI_05187 | -
Ai2 transport, outer membrane | (2R,4S)-2-methyltetrahydrofuran-2,3,3,4-tetrol [extracellular space] ⇌ (2R,4S)-2-methyltetrahydrofuran-2,3,3,4-tetrol [periplasm] | several | - | ELIBEJHI_01609 or ELIBEJHI_03741 or ELIBEJHI_04491 or ELIBEJHI_02716 | -
cesium transport via diffusion | caesium(1+) [extracellular space] ⇌ caesium(1+) [periplasm] | several | - | ELIBEJHI_03741 or ELIBEJHI_01609 or ELIBEJHI_04491 or ELIBEJHI_02716 | -
Adenosylcobalimin transport via ton system (extermal) | cobamamide [extracellular space] + hydron [periplasm] → cobamamide [periplasm] + hydron [cytosol] | several | - | ELIBEJHI_02959 and ELIBEJHI_00805 and ELIBEJHI_00804 and ELIBEJHI_05187 | -
methylphosphonic acid transport via diffusion (extracellular to periplasm) | methylphosphonate(1-) [extracellular space] ⇌ methylphosphonate(1-) [periplasm] | several | - | ELIBEJHI_03741 or ELIBEJHI_04491 or ELIBEJHI_01609 or ELIBEJHI_02716 | -
p-aminobenzoyl glutamate transport via diffusion (extracellular to periplasm) | N-(4-aminobenzoyl)-L-glutamate [extracellular space] ⇌ N-(4-aminobenzoyl)-L-glutamate [periplasm] | several | - | ELIBEJHI_04491 or ELIBEJHI_02716 or ELIBEJHI_01609 or ELIBEJHI_03741 | -
Novobiocin transport via TolC system | hydron [periplasm] + novobiocin [periplasm] → hydron [cytosol] + novobiocin [extracellular space] | several | - | (ELIBEJHI_04250 and ELIBEJHI_00773 and ELIBEJHI_01371) or (ELIBEJHI_04250 and ELIBEJHI_00773 and ELIBEJHI_04251) | -
Novobiocin transport via diffusion (extracellular to periplasm) | novobiocin [extracellular space] ⇌ novobiocin [periplasm] | several | - | none (spontaneous) | -
Rifampin transport via TolC system | hydron [periplasm] + rifampicin [periplasm] → hydron [cytosol] + rifampicin [extracellular space] | several | - | (ELIBEJHI_04250 and ELIBEJHI_00773 and ELIBEJHI_04251) or (ELIBEJHI_04250 and ELIBEJHI_00773 and ELIBEJHI_01371) | -
Rifampin transport via diffusion (extracellular to periplasm) | rifampicin [extracellular space] ⇌ rifampicin [periplasm] | several | - | none (spontaneous) | -

Subsystem: Transport, Outer Membrane